One subsystem of AGORA2 Salmonella enterica subsp enterica serovar Javiana str GA MM04042433, a genome-scale metabolic model of Salmonella enterica subsp enterica serovar Javiana str GA MM04042433, version 2.01: 27 reactions and 29 genes.

reaction | equation | compartment | EC | gene rule | PMID
4-amino-4-deoxychorismate synthase | chorismate + L-glutamine → 4-amino-4-deoxychorismate + L-glutamate | cytosol | 2.6.1.85 | SEEJ0720_RS25560 or SEEJ0720_RS36150 or SEEJ0720_RS40535 | -
4-aminobenzoate synthase | 4-amino-4-deoxychorismate → 4-Aminobenzoate + H+ + Pyruvate | cytosol | 4.1.3.38 | SEEJ0720_RS30300 or WP_000280842.1 | -
dihydropteroate synthase | 2-Amino-4-hydroxy-6-hydroxymethyl-7,8-dihydropteridine + 4-Aminobenzoate → Dihydropteroate + H2O | cytosol | 2.5.1.15 | (SEEJ0720_RS28030 or WP_000764711.1) or WP_001528800.1 | -
dihydrofolate synthase | ATP + Dihydropteroate + L-glutamate → ADP + 7,8-Dihydrofolate + H+ + phosphate | cytosol | 6.3.2.12 | SEEJ0720_RS39820 and SEEJ0720_RS39820 | -
dihydrofolate reductase | 7,8-Dihydrofolate + NADP+ ⇌ Folate + NADPH | cytosol | 1.5.1.3 | SEEJ0720_RS28955 or WP_000624379.1 | -
Dihydrofolate Reductase | 7,8-Dihydrofolate + H+ + NADPH ⇌ NADP+ + 5,6,7,8-Tetrahydrofolate | cytosol | 1.5.1.3 | SEEJ0720_RS28955 or WP_000624379.1 | -
5-Formyltetrahydrofolate:L-glutamate N-formiminotransferase | 5-formyltetrahydrofolate(2-) + L-glutamate ⇌ H+ + N-Formyl-L-glutamate + 5,6,7,8-Tetrahydrofolate | cytosol | - | SEEJ0720_RS41090 or WP_001285165.1 | -
TetrahydrofolateL-glutamate gamma-ligase (ADP-forming) | ATP + L-glutamate + 5,6,7,8-Tetrahydrofolate → ADP + H+ + phosphate + Tetrahydrofolyl-[Glu](2) | cytosol | 6.3.2.17 | SEEJ0720_RS39820 and SEEJ0720_RS39820 | -
Glutamate formiminotransferase (EC 2.1.2.5) @ Glutamate formyltransferase | 5-Formiminotetrahydrofolate + L-glutamate ⇌ N-Formimidoyl-L-glutamate + H+ + 5,6,7,8-Tetrahydrofolate | cytosol | 2.1.2.5 | SEEJ0720_RS41090 or WP_001285165.1 | -
Glycine Cleavage System | Glycine + NAD+ + 5,6,7,8-Tetrahydrofolate → CO2 + 5,10-Methylenetetrahydrofolate + NADH + Ammonium | cytosol | 2.1.2.10 | WP_001529175.1 or (SEEJ0720_RS30135 or WP_001028589.1) | -
methylenetetrahydrofolate reductase NADPH2 | 5-Methyltetrahydrofolate + NADP+ ⇌ 2 H+ + 5,10-Methylenetetrahydrofolate + NADPH | cytosol | 1.5.1.20 | WP_000007507.1 or SEEJ0720_RS44655 | -
Methylenetetrahydrofolate Dehydrogenase (NADP) | 5,10-Methylenetetrahydrofolate + NADP+ ⇌ 5,10-Methenyltetrahydrofolate + NADPH | cytosol | 1.5.1.5 | SEEJ0720_RS45905 and SEEJ0720_RS45905 | -
aminomethyltransferase | 5-formyltetrahydrofolate(2-) + H+ ⇌ H2O + 5,10-Methenyltetrahydrofolate | cytosol | - | SEEJ0720_RS30135 or WP_001028589.1 | -
Methenyltetrahydrofolate Cyclohydrolase | H2O + 5,10-Methenyltetrahydrofolate ⇌ 10-Formyltetrahydrofolate + H+ | cytosol | 3.5.4.9 | SEEJ0720_RS45905 and SEEJ0720_RS45905 | -
Folylpolyglutamate Synthetase (10Fthf) | 10-Formyltetrahydrofolate + ATP + 4 L-glutamate → 10-formyltetrahydrofolate-[Glu](5) + ADP + 3 H2O + H+ + phosphate | cytosol | 6.3.2.17 | SEEJ0720_RS39820 and SEEJ0720_RS39820 | -
formyltetrahydrofolate deformylase | 10-Formyltetrahydrofolate + H2O → Formate + H+ + 5,6,7,8-Tetrahydrofolate | cytosol | 3.5.1.10 | WP_001191156.1 or SEEJ0720_RS40210 | -
rxn03005 | N2-Formyl-N1-(5-phospho-D-ribosyl)glycinamide + 2 H+ + 5,6,7,8-Tetrahydrofolate ⇌ N1-(5-Phospho-D-ribosyl)glycinamide + H2O + 5,10-Methenyltetrahydrofolate | cytosol | - | WP_001028589.1 or SEEJ0720_RS30135 | -
dihydropteroate synthase | 2-Amino-4-hydroxy-6-hydroxymethyl-7,8-dihydropteridine diphosphate + 4-Aminobenzoate → Dihydropteroate + Diphosphate | cytosol | 2.5.1.15 | (WP_000764711.1 or SEEJ0720_RS28030) or WP_001528800.1 | -
alkaline phosphatase (Dihydroneopterin) | 7,8-dihydroneopterin 3-triphosphate(4-) + 3 H2O → Dihydroneopterin + 2 H+ + 3 phosphate | cytosol | 3.1.3.1 | - | -
dihydroneopterin aldolase | Dihydroneopterin → 2-Amino-4-hydroxy-6-hydroxymethyl-7,8-dihydropteridine + glycolaldehyde | cytosol | 4.1.2.25 | SEEJ0720_RS31605 | -
2-amino-4-hydroxy-6-hydroxymethyldihydropteridine diphosphokinase | 2-Amino-4-hydroxy-6-hydroxymethyl-7,8-dihydropteridine + ATP → 2-Amino-4-hydroxy-6-hydroxymethyl-7,8-dihydropteridine diphosphate + AMP + H+ | cytosol | 2.7.6.3 | SEEJ0720_RS26215 | -
Meso-diaminopimelate D-dehydrogenase | meso-2,6-Diaminoheptanedioate + H2O + NADP+ ⇌ H+ + L-2-Amino-6-oxopimelate + NADPH + Ammonium | cytosol | 1.4.1.16 | WP_023226426.1 or WP_000372865.1 | -
5-Formethyltetrahydrofolate Cyclo-Ligase | 5-formyltetrahydrofolate(2-) + ATP → ADP + 5,10-Methenyltetrahydrofolate + phosphate | cytosol | 6.3.3.2 | (WP_001528060.1 or SEEJ0720_RS31065) or WP_001528696.1 | -
GTP 7, 8-8, 9-Dihydrolase | GTP + H2O → Formamidopyrimidine nucleoside triphosphate | cytosol | 3.5.4.16 | SEEJ0720_RS32555 | -
Formamidopyrimidine Nucleoside Triphosphate 7, 8-8, 9-Dihydrolase | Formamidopyrimidine nucleoside triphosphate + H2O → 2,5-Diaminopyrimidine nucleoside triphosphate + Formate + H+ | cytosol | 3.5.4.16 | SEEJ0720_RS32555 | -
GTP 7, 8-8, 9-Dihydrolase | 2,5-Diaminopyrimidine nucleoside triphosphate → 2,5-Diamino-6-(5-triphosphoryl-3,4-trihydroxy-2-oxopentyl)- amino-4-oxopyrimidine | cytosol | 3.5.4.16 | SEEJ0720_RS32555 | -
2-Amino-4-Hydroxy-6- (Erythro-1, 2, 3-Trihydroxypropyl) Dihydropteridine Triphosphate 7, 8-8, 9-Dihydrolase | 7,8-dihydroneopterin 3-triphosphate(4-) + H2O → 2,5-Diamino-6-(5-triphosphoryl-3,4-trihydroxy-2-oxopentyl)- amino-4-oxopyrimidine | cytosol | 3.5.4.16 | SEEJ0720_RS32555 | -

Subsystem: Folate metabolism